# Aminoacyl-tRNA biosynthesis - Novosphingobium sp. P6W
KEGG pathway nov00970
Organism: Novosphingobium sp. P6W (Prokaryotes > Bacteria > Alphaproteobacteria > Novosphingobium)
The steps and any description are KEGG's general ones. This genome's genes are matched to them by orthology.
Only part of this genome's gene assignments is listed here.
Class: Genetic Information Processing > Translation

Reactions:
L-Tyrosine => L-Tyrosyl-tRNA(Tyr). ATP + L-Tyrosine + tRNA(Tyr) <=> AMP + Diphosphate + L-Tyrosyl-tRNA(Tyr) (R02918, EC 6.1.1.1). Catalysed by tyrosyl-tRNA synthetase: TQ38_009795.
L-Alanine => L-Alanyl-tRNA. ATP + L-Alanine + tRNA(Ala) <=> AMP + Diphosphate + L-Alanyl-tRNA (R03038, EC 6.1.1.7). Catalysed by alanyl-tRNA synthetase: TQ38_011790.
L-Arginine => L-Arginyl-tRNA(Arg). ATP + L-Arginine + tRNA(Arg) <=> AMP + Diphosphate + L-Arginyl-tRNA(Arg) (R03646, EC 6.1.1.19). Catalysed by arginyl-tRNA synthetase: TQ38_015415.
L-Asparaginyl-tRNA(Asn) => L-Aspartyl-tRNA(Asn). L-Asparaginyl-tRNA(Asn) + L-Glutamate + Orthophosphate + ADP <=> L-Aspartyl-tRNA(Asn) + L-Glutamine + ATP + H2O (R04212, EC 6.3.5.6). Catalysed by aspartyl-tRNA(Asn)/glutamyl-tRNA(Gln) amidotransferase subunit A: gatA (TQ38_006435), TQ38_022320, TQ38_022490; aspartyl-tRNA(Asn)/glutamyl-tRNA(Gln) amidotransferase subunit B: gatB (TQ38_006440); aspartyl-tRNA(Asn)/glutamyl-tRNA(Gln) amidotransferase subunit C: TQ38_006430.
L-Cysteine => L-Cysteinyl-tRNA(Cys). ATP + L-Cysteine + tRNA(Cys) <=> AMP + Diphosphate + L-Cysteinyl-tRNA(Cys) (R03650, EC 6.1.1.16). Catalysed by cysteinyl-tRNA synthetase: TQ38_008010.
Glutaminyl-tRNA => L-Glutamyl-tRNA(Gln). Glutaminyl-tRNA + L-Glutamate + Orthophosphate + ADP <=> L-Glutamyl-tRNA(Gln) + L-Glutamine + ATP + H2O (R03905, EC 6.3.5.7). Catalysed by aspartyl-tRNA(Asn)/glutamyl-tRNA(Gln) amidotransferase subunit A: gatA, TQ38_022320, TQ38_022490; aspartyl-tRNA(Asn)/glutamyl-tRNA(Gln) amidotransferase subunit B: gatB; aspartyl-tRNA(Asn)/glutamyl-tRNA(Gln) amidotransferase subunit C: TQ38_006430.
Glycine => Glycyl-tRNA(Gly). ATP + Glycine + tRNA(Gly) <=> AMP + Diphosphate + Glycyl-tRNA(Gly) (R03654, EC 6.1.1.14). Catalysed by glycyl-tRNA synthetase alpha chain: TQ38_009845; glycyl-tRNA synthetase beta chain: TQ38_009840.
L-Histidine => L-Histidyl-tRNA(His). ATP + L-Histidine + tRNA(His) <=> AMP + Diphosphate + L-Histidyl-tRNA(His) (R03655, EC 6.1.1.21). Catalysed by histidyl-tRNA synthetase: TQ38_001855.
L-Isoleucine => L-Isoleucyl-tRNA(Ile). ATP + L-Isoleucine + tRNA(Ile) <=> AMP + Diphosphate + L-Isoleucyl-tRNA(Ile) (R03656, EC 6.1.1.5). Catalysed by isoleucyl-tRNA synthetase: TQ38_000870.
L-Leucine => L-Leucyl-tRNA. ATP + L-Leucine + tRNA(Leu) <=> AMP + Diphosphate + L-Leucyl-tRNA (R03657, EC 6.1.1.4). Catalysed by leucyl-tRNA synthetase: TQ38_001100.
L-Lysine => L-Lysyl-tRNA. ATP + L-Lysine + tRNA(Lys) <=> AMP + Diphosphate + L-Lysyl-tRNA (R03658, EC 6.1.1.6). Catalysed by lysyl-tRNA synthetase, class I: TQ38_008100.
L-Methionine => L-Methionyl-tRNA. ATP + L-Methionine + tRNA(Met) <=> AMP + Diphosphate + L-Methionyl-tRNA (R03659, EC 6.1.1.10). Catalysed by methionyl-tRNA synthetase: TQ38_009410.
L-Methionyl-tRNA + 10-Formyltetrahydrofolate <=> Tetrahydrofolate + N-Formylmethionyl-tRNA (R03940, EC 2.1.2.9). Catalysed by methionyl-tRNA formyltransferase: TQ38_010460.
L-Phenylalanine => L-Phenylalanyl-tRNA(Phe). ATP + L-Phenylalanine + tRNA(Phe) <=> AMP + Diphosphate + L-Phenylalanyl-tRNA(Phe) (R03660, EC 6.1.1.20). Catalysed by phenylalanyl-tRNA synthetase alpha chain: TQ38_016200; phenylalanyl-tRNA synthetase beta chain: TQ38_016205.
L-Proline => L-Prolyl-tRNA(Pro). ATP + L-Proline + tRNA(Pro) <=> AMP + Diphosphate + L-Prolyl-tRNA(Pro) (R03661, EC 6.1.1.15). Catalysed by prolyl-tRNA synthetase: TQ38_009630.
L-Serine => L-Seryl-tRNA(Ser). ATP + L-Serine + tRNA(Ser) <=> AMP + Diphosphate + L-Seryl-tRNA(Ser) (R03662, EC 6.1.1.11). Catalysed by seryl-tRNA synthetase: TQ38_006150.
L-Threonine => L-Threonyl-tRNA(Thr). ATP + L-Threonine + tRNA(Thr) <=> AMP + Diphosphate + L-Threonyl-tRNA(Thr) (R03663, EC 6.1.1.3). Catalysed by threonyl-tRNA synthetase: TQ38_016570.
L-Tryptophan => L-Tryptophanyl-tRNA(Trp). ATP + L-Tryptophan + tRNA(Trp) <=> AMP + Diphosphate + L-Tryptophanyl-tRNA(Trp) (R03664, EC 6.1.1.2). Catalysed by tryptophanyl-tRNA synthetase: trpS (TQ38_003050).
L-Valine => L-Valyl-tRNA(Val). ATP + L-Valine + tRNA(Val) <=> AMP + Diphosphate + L-Valyl-tRNA(Val) (R03665, EC 6.1.1.9). Catalysed by valyl-tRNA synthetase: TQ38_006360.
L-Aspartate => L-Aspartyl-tRNA(Asp). tRNA(Asp) + L-Aspartate + ATP <=> L-Aspartyl-tRNA(Asp) + Diphosphate + AMP (R05577, EC 6.1.1.12). Catalysed by aspartyl-tRNA synthetase: TQ38_006685.
L-Glutamate => L-Glutamyl-tRNA(Glu). tRNA(Glu) + L-Glutamate + ATP <=> L-Glutamyl-tRNA(Glu) + Diphosphate + AMP (R05578, EC 6.1.1.17). Catalysed by glutamyl-tRNA synthetase: TQ38_008350, TQ38_015655.
L-Serine => L-Seryl-tRNA(Sec). ATP + L-Serine + tRNA(Sec) <=> AMP + Diphosphate + L-Seryl-tRNA(Sec) (R08218, EC 6.1.1.11). Catalysed by seryl-tRNA synthetase: TQ38_006150.

Other genes on the map:
TQ38_012180: tRNA-Tyr [K14236]
